One subsystem of KBase model GCF_001542565.1, a genome-scale metabolic model of [Arthrobacter] sp. ATCC 21022: 3 reactions and 8 genes.
The model file names no subsystems; reactions are grouped by the subsystem or pathway that their identifiers have in BiGG, VMH, KEGG or MetaCyc, so a group may be only a fragment of its pathway.

- Sedoheptulose 1,7-bisphosphate ⇌ Glycerone-phosphate + D-Erythrose4-phosphate in the cytosol. Sedoheptulose 1,7-bisphosphate D-glyceraldehyde-3-phosphate-lyase (EC 4.1.2.-, 4.1.2.13), encoded by AUT26_RS02550 and AUT26_RS01065.
- D-fructose-6-phosphate + Glyceraldehyde3-phosphate ⇌ D-Xylulose5-phosphate + D-Erythrose4-phosphate in the cytosol. D-Fructose 6-phosphate:D-glyceraldehyde-3-phosphate glycolaldehyde transferase (EC 2.2.1.1), encoded by AUT26_RS10375 or (AUT26_RS20000 and AUT26_RS17035) or (AUT26_RS17030 and AUT26_RS20005).
- Phosphate + D-fructose-6-phosphate → H2O + Acetylphosphate + D-Erythrose4-phosphate in the cytosol. D-fructose-6-phosphate D-erythrose-4-phosphate-lyase (adding phosphate; acetyl-phosphate-forming) (EC 4.1.2.22), encoded by AUT26_RS09590.

Subsystem: Carbon fixation in photosynthetic organisms